formaldehyde assimilation II (assimilatory RuMP Cycle) in an organism or community that the file does not name
Subsystem of Mada85 (Talon-Jost/SynCom), a genome-scale metabolic model of an organism or community that the file does not name. It holds 34 reactions and 4 genes.

1. D-Fructose 1-phosphate D-glyceraldehyde-3-phosphate-lyase (rxn01870_c0), EC 4.1.2.13, 4.1.2.7
   D-fructose-1-phosphate <=> Glycerone-phosphate + D-Glyceraldehyde  (cytosol)
   Genes: gnl_DSMZ_unitig_0_quiver_consensus_216934_217911

2. D-fructose-1,6-bisphosphate D-glyceraldehyde-3-phosphate-lyase (glycerone-phosphate-forming) (rxn00786_c0), EC 4.1.2.13, 4.1.2.7
   D-fructose-1,6-bisphosphate <=> Glycerone-phosphate + Glyceraldehyde3-phosphate  (cytosol)
   Genes: gnl_DSMZ_unitig_0_quiver_consensus_216934_217911

3. Sedoheptulose 1,7-bisphosphate D-glyceraldehyde-3-phosphate-lyase (rxn01334_c0), EC 4.1.2.13, 4.1.2.7
   Sedoheptulose 1,7-bisphosphate <=> Glycerone-phosphate + D-Erythrose4-phosphate  (cytosol)
   Genes: gnl_DSMZ_unitig_0_quiver_consensus_216934_217911

4. beta-D-fructose-1,6-bisphosphate D-glyceraldehyde-3-phosphate-lyase (glycerone-phosphate-forming) (rxn15116_c0), EC 4.1.2.13, 4.1.2.7
   1,6-di-O-phosphonato-beta-D-fructofuranose <=> Glycerone-phosphate + Glyceraldehyde3-phosphate  (cytosol)
   Genes: gnl_DSMZ_unitig_0_quiver_consensus_216934_217911

5. D-Fructose 6-phosphate:D-glyceraldehyde-3-phosphate glycolaldehyde transferase (rxn00785_c0), EC 2.2.1.1
   D-fructose-6-phosphate + Glyceraldehyde3-phosphate <=> D-Xylulose5-phosphate + D-Erythrose4-phosphate  (cytosol)
   Genes: gnl_DSMZ_unitig_0_quiver_consensus_1717538_1719547

6. D-Ribulose-5-phosphate 3-epimerase (rxn01116_c0), EC 5.1.3.1
   D-Ribulose5-phosphate <=> D-Xylulose5-phosphate  (cytosol)
   Genes: gnl_DSMZ_unitig_0_quiver_consensus_1819309_1818737

7. Sedoheptulose-7-phosphate:D-glyceraldehyde-3-phosphate glycolaldehyde transferase (rxn01200_c0), EC 2.2.1.1
   Glyceraldehyde3-phosphate + Sedoheptulose7-phosphate <=> ribose-5-phosphate + D-Xylulose5-phosphate  (cytosol)
   Genes: gnl_DSMZ_unitig_0_quiver_consensus_1717538_1719547

8. D-ribose-5-phosphate aldose-ketose-isomerase (rxn00777_c0), EC 5.3.1.6
   ribose-5-phosphate <=> D-Ribulose5-phosphate  (cytosol)

9. D-ribose-5-phosphate aldose-ketose-isomerase (rxn15114_c0), EC 5.3.1.6
   alpha-D-Ribose 5-phosphate <=> D-Ribulose5-phosphate  (cytosol)

10. sedoheptulose-7-phosphate:D-glyceraldehyde-3-phosphate glycolaldehydetransferase (rxn04443_c0), EC 2.2.1.1
   ribose-5-phosphate + Aminofructose 6-phosphate <=> Sedoheptulose7-phosphate + Iminoerythrose 4-phosphate  (cytosol)
   Genes: gnl_DSMZ_unitig_0_quiver_consensus_1717538_1719547

11. sedoheptulose-7-phosphate:D-glyceraldehyde-3-phosphate glyceronetransferase (rxn01333_c0), EC 2.2.1.2
   Glyceraldehyde3-phosphate + Sedoheptulose7-phosphate <=> D-fructose-6-phosphate + D-Erythrose4-phosphate  (cytosol)
   Genes: gnl_DSMZ_unitig_0_quiver_consensus_1719607_1720692

12. ATP:D-fructose-6-phosphate 1-phosphotransferase (rxn00545_c0), EC 2.7.1.11
   ATP + D-fructose-6-phosphate => H+ + ADP + D-fructose-1,6-bisphosphate  (cytosol)

13. CTP:D-fructose-6-phosphate 1-phosphotransferase (rxn00554_c0), EC 2.7.1.11
   CTP + D-fructose-6-phosphate => H+ + CDP + D-fructose-1,6-bisphosphate  (cytosol)

14. UTP:D-fructose-6-phosphate 1-phosphotransferase (rxn00556_c0), EC 2.7.1.11
   UTP + D-fructose-6-phosphate => H+ + UDP + D-fructose-1,6-bisphosphate  (cytosol)

15. ITP:D-fructose-6-phosphate 1-phosphotransferase (rxn00557_c0), EC 2.7.1.11
   ITP + D-fructose-6-phosphate => H+ + IDP + D-fructose-1,6-bisphosphate  (cytosol)

16. beta-D-Fructose 6-phosphate:D-glyceraldehyde-3-phosphate glycolaldehyde transferase (rxn15271_c0), EC 2.2.1.1
   Glyceraldehyde3-phosphate + 6-O-phosphonato-beta-D-fructofuranose <=> D-Xylulose5-phosphate + D-Erythrose4-phosphate  (cytosol)
   Genes: gnl_DSMZ_unitig_0_quiver_consensus_1717538_1719547

17. D-xylulose-5-phosphate:thiamin diphosphate glycolaldehydetransferase (rxn04676_c0), EC 2.2.1.1
   TPP + D-Xylulose5-phosphate <=> Glyceraldehyde3-phosphate + 2-(1,2-Dihydroxyethyl)-TPP  (cytosol)
   Genes: gnl_DSMZ_unitig_0_quiver_consensus_1717538_1719547

18. Sedoheptulose-7-phosphate:D-glyceraldehyde-3-phosphate glycolaldehyde transferase (rxn15228_c0), EC 2.2.1.1
   Glyceraldehyde3-phosphate + Sedoheptulose7-phosphate <=> D-Xylulose5-phosphate + alpha-D-Ribose 5-phosphate  (cytosol)
   Genes: gnl_DSMZ_unitig_0_quiver_consensus_1717538_1719547

19. sedoheptulose-7-phosphate:D-glyceraldehyde-3-phosphate glycolaldehydetransferase (rxn15630_c0), EC 2.2.1.1
   Aminofructose 6-phosphate + alpha-D-Ribose 5-phosphate <=> Sedoheptulose7-phosphate + Iminoerythrose 4-phosphate  (cytosol)
   Genes: gnl_DSMZ_unitig_0_quiver_consensus_1717538_1719547

20. ATP:Sedoheptulose 7-phosphate 1-phosphotransferase (rxn01343_c0), EC 2.7.1.11
   ATP + Sedoheptulose7-phosphate => H+ + ADP + Sedoheptulose 1,7-bisphosphate  (cytosol)

21. CTP:Sedoheptulose 7-phosphate 1-phosphotransferase (rxn01346_c0), EC 2.7.1.11
   CTP + Sedoheptulose7-phosphate => H+ + CDP + Sedoheptulose 1,7-bisphosphate  (cytosol)

22. UTP:Sedoheptulose 7-phosphate 1-phosphotransferase (rxn01347_c0), EC 2.7.1.11
   UTP + Sedoheptulose7-phosphate => H+ + UDP + Sedoheptulose 1,7-bisphosphate  (cytosol)

23. ITP:Sedoheptulose 7-phosphate 1-phosphotransferase (rxn01348_c0), EC 2.7.1.11
   ITP + Sedoheptulose7-phosphate => H+ + IDP + Sedoheptulose 1,7-bisphosphate  (cytosol)

24. D-Sedoheptulose-7-phosphate:thiamin diphosphate glycolaldehydetransferase (rxn04678_c0), EC 2.2.1.1
   TPP + Sedoheptulose7-phosphate <=> ribose-5-phosphate + 2-(1,2-Dihydroxyethyl)-TPP  (cytosol)
   Genes: gnl_DSMZ_unitig_0_quiver_consensus_1717538_1719547

25. D-Sedoheptulose-7-phosphate:thiamin diphosphate glycolaldehydetransferase (rxn15640_c0), EC 2.2.1.1
   TPP + Sedoheptulose7-phosphate <=> 2-(1,2-Dihydroxyethyl)-TPP + alpha-D-Ribose 5-phosphate  (cytosol)
   Genes: gnl_DSMZ_unitig_0_quiver_consensus_1717538_1719547

26. ATP:D-tagatose-6-phosphate 1-phosphotransferase (rxn02314_c0), EC 2.7.1.11
   ATP + D-Tagatose 6-phosphate => H+ + ADP + D-Tagatose 1,6-biphosphate  (cytosol)

27. CTP:D-Tagatose 6-phosphate 1-phosphotransferase (rxn02315_c0), EC 2.7.1.11
   CTP + D-Tagatose 6-phosphate => H+ + CDP + D-Tagatose 1,6-biphosphate  (cytosol)

28. UTP:D-Tagatose 6-phosphate 1-phosphotransferase (rxn02316_c0), EC 2.7.1.11
   UTP + D-Tagatose 6-phosphate => H+ + UDP + D-Tagatose 1,6-biphosphate  (cytosol)

29. ITP:D-Tagatose 6-phosphate 1-phosphotransferase (rxn02317_c0), EC 2.7.1.11
   ITP + D-Tagatose 6-phosphate => H+ + IDP + D-Tagatose 1,6-biphosphate  (cytosol)

30. CTP:D-fructose-6-phosphate 1-phosphotransferase (rxn15063_c0), EC 2.7.1.11
   CTP + 6-O-phosphonato-beta-D-fructofuranose => H+ + CDP + 1,6-di-O-phosphonato-beta-D-fructofuranose  (cytosol)

31. UTP:D-fructose-6-phosphate 1-phosphotransferase (rxn15065_c0), EC 2.7.1.11
   UTP + 6-O-phosphonato-beta-D-fructofuranose => H+ + UDP + 1,6-di-O-phosphonato-beta-D-fructofuranose  (cytosol)

32. ITP:D-fructose-6-phosphate 1-phosphotransferase (rxn15066_c0), EC 2.7.1.11
   ITP + 6-O-phosphonato-beta-D-fructofuranose => H+ + IDP + 1,6-di-O-phosphonato-beta-D-fructofuranose  (cytosol)

33. ATP:D-fructose-6-phosphate 1-phosphotransferase (rxn15493_c0), EC 2.7.1.11
   ATP + 6-O-phosphonato-beta-D-fructofuranose => H+ + ADP + 1,6-di-O-phosphonato-beta-D-fructofuranose  (cytosol)

34. Ribulose Phosphate 3 Epimerase (rxn33862_c0), EC 5.1.3.1
   L-ribulose-5-phosphate <=> L-Xylulose 5-phosphate  (cytosol)
   Genes: gnl_DSMZ_unitig_0_quiver_consensus_1819309_1818737

Genes: gnl_DSMZ_unitig_0_quiver_consensus_1717538_1719547, gnl_DSMZ_unitig_0_quiver_consensus_216934_217911, gnl_DSMZ_unitig_0_quiver_consensus_1819309_1818737, gnl_DSMZ_unitig_0_quiver_consensus_1719607_1720692